One subsystem of 699186.6 (emmamglass/Bacterial_Pathogens_GENRE_Database), a genome-scale metabolic model of Enterococcus faecalis R712: 32 reactions and 58 genes.
The model file names no subsystems; reactions are grouped by the subsystem or pathway that their identifiers have in BiGG, VMH, KEGG or MetaCyc, so a group may be only a fragment of its pathway.
Identifiers like efi:OG1RF_10026 are KEGG genes, often of other species, which seem to stand in for this genome's matching genes.

- ALPHA-D-GLUCOSE + Protein N-pros-phosphohistidine <=> 6-O-phosphonato-alpha-D-glucopyranose + Protein histidine in the cytosol. Protein-N(pai)-phosphohistidine:sugar N(pai)-phosphotransferase (EC 2.7.1.69), encoded by efi:OG1RF_10026 or efa:EF2438.
- Ursin + Protein N-pros-phosphohistidine <=> Arbutin-6P + Protein histidine in the cytosol. Protein-N(pai)-phosphohistidine:sugar N(pai)-phosphotransferase (EC 2.7.1.69), encoded by cbe:Cbei_0699 or efa:EF2438.
- Arbutin-6P + H2O <=> Quinol + beta-D-Glucose 6-phosphate in the cytosol. Arbutin 6-phosphate glucohydrolase (EC 3.2.1.86), encoded by efd:EFD32_0212 or lia:JL58_00665 or efa:EF2597 or efi:OG1RF_10234 or efa:EF1606 or efl:EF62_0660 or efa:EF1020 or efa:EF1411 or efl:EF62_1687.
- Salicin-6P + H2O <=> Saligenin + beta-D-Glucose 6-phosphate in the cytosol. Salicin 6-phosphate glucohydrolase (EC 3.2.1.86), encoded by efd:EFD32_0212 or lia:JL58_00665 or efa:EF2597 or efi:OG1RF_10234 or efa:EF1606 or efl:EF62_0660 or efa:EF1020 or efa:EF1411 or efl:EF62_1687.
- ATP + beta-D-Glucose <=> ADP + H+ + beta-D-Glucose 6-phosphate in the cytosol. Glucokinase (EC 2.7.1.1, 2.7.1.2), encoded by ptx:ABW99_20025 or ljo:LJ_0195 or rgu:A4W93_04245 or bub:BW23_781 or efl:EF62_2940 or myl:C3E77_01360 or masw:AM586_23275 or rdp:RD2015_3675.
- D-glucose-6-phosphate <=> beta-D-Glucose 6-phosphate in the cytosol. Glucose-6-Phosphate Isomerase (EC 5.1.3.15, 5.3.1.9), encoded by eri:EEI45_01100 or efa:EF1416.
- beta-D-Glucose 6-phosphate <=> D-fructose-6-phosphate in the cytosol. Glucose-6-Phosphate Isomerase (EC 5.3.1.9), encoded by eri:EEI45_01100 or efa:EF1416.
- Salicin + Protein N-pros-phosphohistidine <=> Salicin-6P + Protein histidine in the cytosol. Protein-N(pai)-phosphohistidine:sugar N(pai)-phosphotransferase (EC 2.7.1.69), encoded by cbe:Cbei_0699 or efa:EF2438.
- ATP + ALPHA-D-GLUCOSE <=> ADP + H+ + 6-O-phosphonato-alpha-D-glucopyranose in the cytosol. ATP:alpha-D-glucose 6-phosphotransferase (EC 2.7.1.1, 2.7.1.2), encoded by ptx:ABW99_20025 or ljo:LJ_0195 or rgu:A4W93_04245 or bub:BW23_781 or efl:EF62_2940 or myl:C3E77_01360 or masw:AM586_23275 or rdp:RD2015_3675.
- 6-O-phosphonato-alpha-D-glucopyranose <=> 6-O-phosphonato-beta-D-fructofuranose in the cytosol. RXN-6182 (EC 5.3.1.9), encoded by eri:EEI45_01100 or efa:EF1416.
- ATP + 6-O-phosphonato-beta-D-fructofuranose <=> 1,6-di-O-phosphonato-beta-D-fructofuranose + ADP + H+ in the cytosol. 6-phosphofructokinase (EC 2.7.1.11), encoded by efa:EF1045.
- H2O + 1,6-di-O-phosphonato-beta-D-fructofuranose <=> Phosphate + 6-O-phosphonato-beta-D-fructofuranose in the cytosol. D-fructose 1,6-diphosphatase (EC 3.1.3.11), encoded by efl:EF62_1883.
- 1,6-di-O-phosphonato-beta-D-fructofuranose <=> Glycerone-phosphate + Glyceraldehyde3-phosphate in the cytosol. 1,6-Diphosphofructose aldolase (EC 4.1.2.13), encoded by efa:EF1167.
- Glyceraldehyde3-phosphate <=> Glycerone-phosphate in the cytosol. Triosephosphate Isomerase (EC 5.3.1.1), encoded by efd:EFD32_1618.
- NAD + Phosphate + Glyceraldehyde3-phosphate <=> 1,3-Bisphospho-D-glycerate + NADH + H+ in the cytosol. 3-phosphoglyceraldehyde dehydrogenase (EC 1.2.1.12, 1.2.1.59), encoded by efa:EF1964 or efa:EF1526.
- 3-Phosphoglycerate + ATP <=> ADP + 1,3-Bisphospho-D-glycerate in the cytosol. 3-PGK (EC 2.7.2.3), encoded by dsd:GD606_04755 or efa:EF1963.
- L-Lactate + NAD <=> NADH + Pyruvate + H+ in the cytosol. (S)-Lactate:NAD+ oxidoreductase (EC 1.1.1.27), encoded by efi:OG1RF_10199 or efa:EF0641.
- Pyruvate + TPP + H+ => 2-Hydroxyethyl-ThPP + CO2 in the cytosol. pyruvate dehydrogenase E1 component alpha subunit (EC 1.2.4.1, 2.2.1.6, 4.1.1.1), encoded by efa:EF1353 or efa:EF1354 or efl:EF62_1657.
- Lipoamide + 2-Hydroxyethyl-ThPP <=> TPP + S-Acetyldihydrolipoamide in the cytosol. 2-(alpha-Hydroxyethyl)thiamine diphosphate:lipoamide (EC 1.2.4.1), encoded by efa:EF1353 or efa:EF1354.
- Acetyl-CoA + Dihydrolipoamide <=> CoA + S-Acetyldihydrolipoamide in the cytosol. DIHYDLIPACETRANS-RXN (EC 2.3.1.12), encoded by efi:OG1RF_11143.
- ADP + Phosphoenolpyruvate + H+ <=> ATP + Pyruvate in the cytosol. ATP:pyruvate 2-O-phosphotransferase (EC 2.7.1.40), encoded by efl:EF62_1484.
- CoA + Pyruvate + 2 Oxidizedferredoxin <=> CO2 + Acetyl-CoA + H+ + 2 Reducedferredoxin in the cytosol. pyruvate synthase (EC 1.2.7.-, 1.2.7.1), encoded by efd:EFD32_2128 or efa:EF2158.
- D-Glucose <=> beta-D-Glucose in the cytosol. Aldose 1-epimerase (EC 5.1.3.3), encoded by efa:EF1068 or synp:Syn7502_02178 or efa:EF0955.
- Glucose-1-phosphate <=> D-glucose-6-phosphate in the cytosol. Phosphoglucomutase (EC 5.4.2.2, 5.4.2.5), encoded by salx:SALLE_v1c03860 or efs:EFS1_1950.
- Oxaloacetate + ITP => CO2 + Phosphoenolpyruvate + IDP in the cytosol. Itp:Oxaloacetate Carboxy-Lyase (Adding Itp; Phosphoenolpyruvate-Forming) (EC 4.1.1.32), encoded by tbz:BK011_03200.
- 2-Phospho-D-glycerate <=> H2O + Phosphoenolpyruvate in the cytosol. 14-3-2-protein (EC 4.2.1.11), encoded by efa:EF1961.
- Oxaloacetate + GTP <=> CO2 + GDP + Phosphoenolpyruvate in the cytosol. Gtp:Oxaloacetate Carboxy-Lyase (Adding Gtp;Phosphoenolpyruvate-Forming) (EC 4.1.1.32), encoded by tbz:BK011_03200.
- 3-Phosphoglycerate <=> 2-Phospho-D-glycerate in the cytosol. 2-Phospho-D-glycerate 2,3-phosphomutase (EC 5.4.2.1, 5.4.2.11, 5.4.2.12), encoded by efl:EF62_0956 or ans:ArsFIN_35550 or efa:EF0195.
- Ethanol + NAD <=> NADH + H+ + Acetaldehyde in the cytosol. ALCOHOL-DEHYDROG-RXN (EC 1.1.1.1, 1.1.1.71), encoded by ene:ENT_01630 or btw:BF38_4662 or efa:EF1826 or efl:EF62_1273.
- H2O + NAD + Acetaldehyde <=> NADH + Acetate + 2 H+ in the cytosol. Aldehyde Dehydrogenase, Putative (Aldh) (EC 1.2.1.3, 1.2.1.5), encoded by efi:OG1RF_10198.
- ATP + CoA + Acetate => PPi + AMP + Acetyl-CoA + H+ in the cytosol. Acetyl-Coa Synthetase (EC 6.2.1.1), encoded by llm:llmg_0627 or msv:Mesil_1587.
- Dihydrolipoamide-E + NAD <=> Enzyme N6-(lipoyl)lysine + NADH + H+ in the cytosol. Enzyme N6-(Dihydrolipoyl)Lysine:Nad+ Oxidoreductase; Dihydrolipoyl Dehydrogenase (EC 1.8.1.4), encoded by efl:EF62_1807 or efa:EF1661.

Subsystem: Glycolysis / Gluconeogenesis